Automatic model generated with PRIAM (SantosRAC/UNICAMP_RACSMaster): Sulfur metabolism
Organism: an organism or community that the file does not name
6 reactions and 2 genes.
The model file names no subsystems; reactions are grouped by the subsystem or pathway that their identifiers have in BiGG, VMH, KEGG or MetaCyc, so a group may be only a fragment of its pathway.

reaction | equation | compartment | EC | gene rule | PMID
3'-Phospho-5'-adenylyl sulfate 3'(2')-phosphohydrolase | 3'-Phosphoadenylyl sulfate + H2O → Orthophosphate + Adenylyl sulfate | UNK_COMP | - | evm_model_KI545862_1_223 | -
AMP,sulfite:(FAD) oxidoreductase | Sulfite + AMP + FAD ⇌ Adenylyl sulfate + FADH2 | UNK_COMP | - | - | -
Sulfite:ferricytochrome-c oxidoreductase | Sulfite + 2 Ferricytochrome c + H2O → 2 H+ + 2 Ferrocytochrome c + Sulfate | UNK_COMP | - | - | -
Hydrogen-sulfide:(acceptor) oxidoreductase | Hydrogen sulfide + Acceptor + 3 H2O ⇌ Sulfite + Reduced acceptor | UNK_COMP | - | - | -
sulfite reductase (NADH) | Sulfite + 3 H+ + 3 NADH → Hydrogen sulfide + 3 NAD+ + 3 H2O | UNK_COMP | - | - | -
hydrogen-sulfide:NADP+ oxidoreductase | 3 NADP+ + Hydrogen sulfide + 3 H2O → Sulfite + 3 H+ + 3 NADPH | UNK_COMP | - | evm_model_KI545892_1_103 | -